Porphyrin and chlorophyll metabolism in Clostridium tertium (metagenomic species pangenome msp_1046)
Subsystem of Gut microbiome atlas model msp_1046, a genome-scale metabolic model of Clostridium tertium (metagenomic species pangenome msp_1046). It holds 23 reactions.
The model file names no subsystems; reactions are grouped by the subsystem or pathway that their identifiers have in BiGG, VMH, KEGG or MetaCyc, so a group may be only a fragment of its pathway.

- 2 5-Aminolevulinate → 2 H2O + H+ + Porphobilinogen in the cytosol. 5-Aminolevulinate hydro-lyase(adding 5-aminolevulinate and (EC 4.2.1.24), no gene assigned.
- H2O + 4 Porphobilinogen → 4 NH3 + Hydroxymethylbilane in the cytosol. Porphobilinogen ammonia-lyase (polymerizing) (EC 2.5.1.61, 4.3.1.8), no gene assigned.
- Hydroxymethylbilane ⇌ H2O + UroporphyrinogenIII in the cytosol. Hydroxymethylbilane hydro-lyase(cyclizing) (EC 4.2.1.75), no gene assigned.
- 2 S-Adenosyl-L-methionine + UroporphyrinogenIII ⇌ 2 S-Adenosyl-homocysteine + 2 H+ + Precorrin 2 in the cytosol. S-Adenosyl-L-methionine:uroporphyrin-III C-methyltransferase (EC 2.1.1.107), no gene assigned.
- 2 S-Adenosyl-L-methionine + Precorrin 6B ⇌ CO2 + 2 S-Adenosyl-homocysteine + 2 H+ + Precorrin 8 in the cytosol. S-Adenosyl-L-methionine:1-precorrin-6Y C5,15-methyltransferase (EC 2.1.1.132), no gene assigned.
- 4 H+ + UroporphyrinogenIII ⇌ 4 CO2 + CoproporphyrinogenIII in the cytosol. Uroporphyrinogen-III carboxy-lyase (EC 4.1.1.37), no gene assigned.
- 2 S-Adenosyl-L-methionine + CoproporphyrinogenIII ⇌ 2 CO2 + 2 L-Methionine + ProtoporphyrinogenIX + 2 5'-Deoxyadenosine in the cytosol. coproporphyrinogen-III:S-adenosyl-L-methionine (EC 1.3.99.22), no gene assigned.
- Protoporphyrin + Fe2+ → Heme + 2 H+ in the cytosol. Protoporphyrin ferro-lyase (EC 4.99.1.1), no gene assigned.
- 5-Aminolevulinate ⇌ L-Glutamate1-semialdehyde in the cytosol. (S)-4-Amino-5-oxopentanoate 4,5-aminomutase (EC 5.4.3.8), no gene assigned.
- NADPH + H+ + L-Glutamyl-tRNA-Glu ⇌ NADP + L-Glutamate1-semialdehyde + tRNA-Glu in the cytosol. L-glutamate-semialdehyde: NADP+ (EC 1.2.1.70), no gene assigned.
- ATP + L-Glutamate + H+ + tRNA-Glu → PPi + AMP + L-Glutamyl-tRNA-Glu in the cytosol. L-Glutamate:tRNA(Glu) ligase (AMP-forming) (EC 6.1.1.17, 6.1.1.24), no gene assigned.
- O2 + 2 Bilirubin → 2 H2O + 2 Biliverdin in the cytosol. Bilirubin:oxygen oxidoreductase (EC 1.3.3.5), no gene assigned.
- Nicotinate ribonucleotide + Dimethylbenzimidazole ⇌ H+ + Niacin + alpha-Ribazole 5'-phosphate in the cytosol. Nicotinate-nucleotide:dimethylbenzimidazole (EC 2.4.2.21), no gene assigned.
- H2O + alpha-Ribazole 5'-phosphate → Phosphate + H+ + alpha-Ribazole in the cytosol. alpha-ribazole 5-phosphate phosphatase (EC 3.1.3.73), no gene assigned.
- 4 H+ + UroporphyrinogenI ⇌ 4 CO2 + CoproporphyrinogenI in the cytosol. Uroporphyrinogen I carboxy-lyase (EC 4.1.1.37), no gene assigned.
- NADP + Precorrin 6B ⇌ NADPH + H+ + Precorrin 6A in the cytosol. precorrin-6Y:NADP+ oxidoreductase (EC 1.3.1.54), no gene assigned.
- 4 H2O + 4 ATP + 4 L-Glutamine + Adenosyl cobyrinate diamide ⇌ 4 ADP + 4 Phosphate + 4 L-Glutamate + 4 H+ + Adenosylcobyric acid in the cytosol. adenosylcobyric acid synthase (glutamine-hydrolysing) (EC 6.3.5.10), no gene assigned.
- Cobalt-precorrin 2 → 2 H+ + Co2+ + Sirohydrochlorin in the cytosol. sirohydrochlorin cobalt-lyase (EC 4.99.1.3), no gene assigned.
- NADPH + H+ + Cobalt-precorrin 6 ⇌ NADP + Cobalt-precorrin 6B in the cytosol. precorrin-6A reductase (EC 1.3.1.54), no gene assigned.
- H+ + L-Threonine phosphate → CO2 + (R)-1-Aminopropan-2-yl phosphate in the cytosol. L-threonine-O-3-phosphate carboxy-lyase (EC 4.1.1.81), no gene assigned.
- ATP + Cbl ⇌ Calomide + Triphosphate in the cytosol. cob(I)alamin adenosyltransferase (EC 2.5.1.17), no gene assigned.
- Triphosphate + Adenosyl cobyrinate diamide → ATP + Cob(I)yrinate diamide in the cytosol. ATP:cob(I)yrinic acid-a,c-diamide Cobeta-adenosyltransferase (EC 2.5.1.17), no gene assigned.
- Triphosphate + Adenosyl cobinamide → ATP + Cobinamide in the cytosol. ATP:cobinamide Cobeta-adenosyltransferase (EC 2.5.1.17), no gene assigned.